431947.7 (emmamglass/ProbioticsAndWomensHealth): Streptomycin biosynthesis
Organism: Porphyromonas gingivalis ATCC 33277
6 reactions and 11 genes.
The model file names no subsystems; reactions are grouped by the subsystem or pathway that their identifiers have in BiGG, VMH, KEGG or MetaCyc, so a group may be only a fragment of its pathway.
Gene identifiers with a prefix, such as lpb:SH83_14945, appear to be sequence matches in KEGG and can belong to other species.

1. myo-Inositol:NAD+ 2-oxidoreductase, EC 1.1.1.18
   L-Inositol + NAD <=> 2-Inosose + NADH + H+  (cytosol)
   Genes: lpb:SH83_14945 or saci:Sinac_5086 or bsau:DWV08_14330

2. Dttp:Alpha-D-Glucose-1-Phosphate Thymidylyltransferase, EC 2.7.7.24
   Glucose-1-phosphate + TTP <=> dTDPglucose + PPi  (cytosol)
   Genes: xyl:ET495_09035 or pgi:PG_1563

3. Dtdp-Glucose 4,6-Dehydratase, EC 4.2.1.46
   dTDPglucose => dTDP-4-oxo-6-deoxy-D-glucose + H2O  (cytosol)
   Genes: pgi:PG_1560

4. dTDP-4-dehydro-6-deoxy-D-glucose 3,5-epimerase, EC 5.1.3.13
   dTDP-4-oxo-6-deoxy-D-glucose <=> dTDP-4-oxo-L-rhamnose  (cytosol)
   Genes: pgn:PGN_0547

5. Dtdp-4-Dehydrorhamnose Reductase, EC 1.1.1.133
   dTDP-4-oxo-L-rhamnose + NADPH + H+ <=> dTDP-rhamnose + NADP  (cytosol)
   Genes: pgi:PG_1561

6. Hexokinase, EC 2.7.1.1, 2.7.1.2
   D-Glucose + ATP <=> D-glucose-6-phosphate + ADP + H+  (cytosol)
   Genes: pgn:PGN_0380 or myl:C3E77_01360 or pgt:PGTDC60_0564

Genes: lpb:SH83_14945, saci:Sinac_5086, bsau:DWV08_14330, xyl:ET495_09035, pgi:PG_1563, pgn:PGN_0380, myl:C3E77_01360, pgt:PGTDC60_0564, pgi:PG_1560, pgi:PG_1561, pgn:PGN_0547